TparvaMuguga (maureencarey/paradigm): Glycolysis / Gluconeogenesis
Organism: an organism or community that the file does not name
20 reactions and 19 genes.
The model file names no subsystems; reactions are grouped by the subsystem or pathway that their identifiers have in BiGG, VMH, KEGG or MetaCyc, so a group may be only a fragment of its pathway.

1. Triose-phosphate isomerase, EC 5.3.1.1
   Dihydroxyacetone phosphate => Glyceraldehyde 3-phosphate  (cytosol)
   Genes: TP01_0965-t26_1-p1 or TP04_0464-t26_1-p1 or TP04_0676-t26_1-p1

2. Glyceraldehyde-3-phosphate dehydrogenase, EC 1.2.1.12, 1.2.1.59
   Glyceraldehyde 3-phosphate + Nicotinamide adenine dinucleotide + Phosphate => 3-Phospho-D-glyceroyl phosphate + H+ + Nicotinamide adenine dinucleotide - reduced  (cytosol)
   Genes: TP02_0858-t26_1-p1 or TP04_0383-t26_1-p1

3. Acylphosphatase, EC 3.6.1.7
   3-Phospho-D-glyceroyl phosphate + H2O => 3-Phospho-D-glycerate + H+ + Phosphate  (cytosol)
   Genes: TP01_1141-t26_1-p1

4. Phosphoglycerate kinase, EC 2.7.2.3
   3-Phospho-D-glycerate + ATP => 3-Phospho-D-glyceroyl phosphate + ADP  (cytosol)
   Genes: TP01_0965-t26_1-p1

5. Glucokinase/hexokinase (glc-A), EC 2.7.1.2, 2.7.1.1
   Alpha-D-glucose + ATP => ADP + Alpha-D-glucose 6 phosphate + H+  (cytosol)
   Genes: TP01_0045-t26_1-p1

6. Glucose-6-phosphate isomerase, EC 5.1.3.15, 5.3.1.9
   Alpha-D-glucose 6 phosphate => Beta D glucose 6 phosphate  (cytosol)
   Genes: TP03_0346-t26_1-p1

7. Glucose-6-phosphate isomerase (g6p-B), EC 5.3.1.9
   Beta D glucose 6 phosphate => Beta-D-Fructose 6-phosphate  (cytosol)
   Genes: TP03_0346-t26_1-p1

8. Glucose-6-phosphate isomerase (g6p-A), EC 5.3.1.9
   Alpha-D-glucose 6 phosphate => Beta-D-Fructose 6-phosphate  (cytosol)
   Genes: TP03_0346-t26_1-p1

9. Enolase, EC 4.2.1.11
   D-Glycerate 2-phosphate => H2O + Phosphoenolpyruvate  (cytosol)
   Genes: TP04_0700-t26_1-p1

10. Pyruvate kinase, EC 2.7.1.40
   ADP + H+ + Phosphoenolpyruvate => ATP + Pyruvate  (cytosol)
   Genes: TP02_0134-t26_1-p1 or TP04_0607-t26_1-p1

11. Pyruvate dehydrogenase, EC 1.2.4.1, 1.8.1.4, 1.2.1.51, 2.3.1.12
   Coenzyme A + Nicotinamide adenine dinucleotide + Pyruvate => Acetyl-CoA + CO2 + Nicotinamide adenine dinucleotide - reduced  (cytosol)
   Genes: (TP01_0956-t26_1-p1 and TP03_0227-t26_1-p1 and TP04_0457-t26_1-p1) or (TP01_0956-t26_1-p1 and TP03_0227-t26_1-p1) or (TP01_0956-t26_1-p1 and TP04_0457-t26_1-p1) or TP01_0956-t26_1-p1 or TP03_0227-t26_1-p1

12. Hexokinase (D-glucose:ATP), EC 2.7.1.2, 2.7.1.1
   ATP + D-Glucose => ADP + D-Glucose 6-phosphate + H+  (cytosol)
   Genes: TP01_0043-t26_1-p1

13. Glucose-6-phosphate isomerase, EC 5.3.1.9
   D-Glucose 6-phosphate => D-Fructose 6-phosphate  (cytosol)
   Genes: TP03_0346-t26_1-p1

14. Phosphofructokinase, EC 2.7.1.11
   ATP + D-Fructose 6-phosphate => ADP + D-Fructose 1,6-bisphosphate + H+  (cytosol)
   Genes: TP02_0577-t26_1-p1

15. Phosphofructokinase (ppi-dependent, EC 2.7.1.90
   D-Fructose 6-phosphate + Diphosphate => D-Fructose 1,6-bisphosphate + H+ + Phosphate  (cytosol)
   Genes: TP02_0577-t26_1-p1

16. Phosphoglycerate mutase, EC 5.4.2.11, 5.4.2.12, 5.4.2.1
   D-Glycerate 2-phosphate => 3-Phospho-D-glycerate  (cytosol)
   Genes: TP04_0690-t26_1-p1

17. L-lactate dehydrogenase, EC 1.1.1.27
   L-Lactate + Nicotinamide adenine dinucleotide => H+ + Nicotinamide adenine dinucleotide - reduced + Pyruvate  (cytosol)
   Genes: TP01_1182-t26_1-p1

18. Glucokinase, EC 2.7.1.2
   ATP + D-Glucose => ADP + Beta D glucose 6 phosphate + H+  (cytosol)
   Genes: TP01_0045-t26_1-p1

19. Phosphoenolpyruvate carboxykinase (GTP), EC 4.1.1.32
   GTP + Oxaloacetate => CO2 + GDP + Phosphoenolpyruvate  (cytosol)
   Genes: TP01_0495-t26_1-p1

20. Glycine-cleavage complex, EC 1.8.1.4
   Dihydrolipolprotein + Nicotinamide adenine dinucleotide => H+ + Lipoylprotein + Nicotinamide adenine dinucleotide - reduced  (cytosol)
   Genes: TP03_0227-t26_1-p1

Genes: TP02_0577-t26_1-p1, TP02_0134-t26_1-p1, TP04_0607-t26_1-p1, TP01_0965-t26_1-p1, TP04_0464-t26_1-p1, TP04_0676-t26_1-p1, TP01_0045-t26_1-p1, TP04_0700-t26_1-p1, TP02_0858-t26_1-p1, TP04_0383-t26_1-p1, TP01_0043-t26_1-p1, TP04_0690-t26_1-p1, TP01_1182-t26_1-p1, TP01_1141-t26_1-p1, TP03_0346-t26_1-p1, TP01_0495-t26_1-p1, TP01_0956-t26_1-p1, TP03_0227-t26_1-p1, TP04_0457-t26_1-p1